Cardiolipin Biosynthesis CL(20:4(5Z,8Z,11Z,14Z)/14:0/16:0/20:4(5Z,8Z,11Z,14Z)) (SMP0229186)

Organism: Homo sapiens
Category: Metabolite Pathway / Metabolic

Description
Cardiolipin (CL) is an important component of the inner mitochondrial membrane where it constitutes about 20% of the total lipid composition. It is essential for the optimal function of numerous enzymes that are involved in mitochondrial energy metabolism (Wikipedia). Cardiolipin biosynthesis occurs mainly in the mitochondria, but there also exists an alternative synthesis route for CDP-diacylglycerol that takes place in the endoplasmic reticulum. This second route may supplement this pathway. All membrane-localized enzymes are coloured dark green in the image. First, dihydroxyacetone phosphate (or glycerone phosphate) from glycolysis is used by the cytosolic enzyme glycerol-3-phosphate dehydrogenase [NAD(+)] to synthesize sn-glycerol 3-phosphate. Second, the mitochondrial outer membrane enzyme glycerol-3-phosphate acyltransferase esterifies an acyl-group to the sn-1 position of sn-glycerol 3-phosphate to form 1-acyl-sn-glycerol 3-phosphate (lysophosphatidic acid or LPA). Third, the enzyme 1-acyl-sn-glycerol-3-phosphate acyltransferase converts LPA into phosphatidic acid (PA or 1,2-diacyl-sn-glycerol 3-phosphate) by esterifying an acyl-group to the sn-2 position of the glycerol backbone. PA is then transferred to the inner mitochondrial membrane to continue cardiolipin synthesis. Fourth, magnesium-dependent phosphatidate cytidylyltransferase catalyzes the conversion of PA into CDP-diacylglycerol. Fifth, CDP-diacylglycerol--glycerol-3-phosphate 3-phosphatidyltransferase synthesizes phosphatidylglycerophosphate (PGP). Sixth, phosphatidylglycerophosphatase and protein-tyrosine phosphatase dephosphorylates PGP to form phosphatidylglycerol (PG). Last, cardiolipin synthase catalyzes the synthesis of cardiolipin by transferring a phosphatidyl group from a second CDP-diacylglycerol to PG. It requires a divalent metal cation cofactor.

Proteins
Glycerol-3-phosphate dehydrogenase [NAD(+)], cytoplasmic (GPD1, P21695); 1-Acyl-sn-glycerol-3-phosphate acyltransferase epsilon (AGPAT5, Q9NUQ2); Phosphatidate cytidylyltransferase 2 (CDS2, O95674); CDP-diacylglycerol--glycerol-3-phosphate 3-phosphatidyltransferase, mitochondrial (PGS1, Q32NB8); Phosphatidylglycerophosphatase and protein-tyrosine phosphatase 1 (PTPMT1, Q8WUK0); Cardiolipin synthase (CRLS1, Q9UJA2); Glycerol-3-phosphate acyltransferase

Genes in the diagram
GPAM

Metabolites
Arachidonyl-CoA; CDP-DG(16:0/20:4(5Z,8Z,11Z,14Z)); Coenzyme A; Cytidine monophosphate; Cytidine triphosphate; Dihydroxyacetone phosphate; Glycerol 3-phosphate; Hydrogen Ion; LysoPA(20:4(5Z,8Z,11Z,14Z)/0:0); NAD; NADH; PA(20:4(5Z,8Z,11Z,14Z)/14:0); PG(16:0/16:0); Phosphate; Pyrophosphate; Tetradecanoyl-CoA ; Water

Reactions among these elements
1. Dihydroxyacetone phosphate + NADH => Glycerol 3-phosphate + NAD; enzyme: Glycerol-3-phosphate dehydrogenase [NAD(+)], cytoplasmic (GPD1)
2. Arachidonyl-CoA + Glycerol 3-phosphate => Coenzyme A + LysoPA(20:4(5Z,8Z,11Z,14Z)/0:0); enzyme: Glycerol-3-phosphate acyltransferase (GPAM)

References
PMID 16678169, PMID 21173190, PMID 22409430, PMID 16460752, PMID 24549054, PMID 7772607, PMID 14702039, PMID 17974005